Pyruvate metabolism in an organism or community that the file does not name
Subsystem of ModelinRefCondition_3pg (SystemsBioinformatics/cbmpy), a genome-scale metabolic model of an organism or community that the file does not name. It holds 5 reactions.
The model file names no subsystems; reactions are grouped by the subsystem or pathway that their identifiers have in BiGG, VMH, KEGG or MetaCyc, so a group may be only a fragment of its pathway.

reaction | equation | compartment | EC | gene rule | PMID
D-Lactaldehyde_NAD+ oxidoreductase (glutathione-formylating) | NAD+ + Reduced glutathione + D-Lactaldehyde <=> H+ + NADH + (R)-S-Lactoylglutathione | cytosol | - | - | -
D-lactate dehydrogenase | NAD+ + D-Lactate <=> H+ + NADH + Pyruvate | cytosol | 1.1.1.28 | - | -
acetate kinase | ATP + Acetate <=> ADP + Acetyl phosphate | cytosol | 2.7.2.1, 2.7.2.15 | - | -
phosphotransacetylase | Acetyl-CoA + Phosphate <=> CoA + Acetyl phosphate | cytosol | 2.3.1.8 | - | -
acetyl-CoA synthetase | ATP + CoA + Acetate => Diphosphate + Acetyl-CoA + AMP | cytosol | 6.2.1.1 | - | -